biotin biosynthesis from 8-amino-7-oxononanoate I in an organism or community that the file does not name
Subsystem of Mada85 (Talon-Jost/SynCom), a genome-scale metabolic model of an organism or community that the file does not name. It holds 3 reactions and 2 genes.

1. S-Adenosyl-L-methionine:8-amino-7-oxononanoate aminotransferase (rxn02312_c0), EC 2.6.1.62
   S-Adenosyl-L-methionine + 8-Amino-7-oxononanoate <=> 7-8-Diaminononanoate + S-Adenosyl-4-methylthio-2-oxobutanoate  (cytosol)
   Genes: gnl_DSMZ_unitig_0_quiver_consensus_1028484_1027147

2. 7,8-Diaminononanoate:carbon-dioxide cyclo-ligase (rxn02277_c0), EC 6.3.3.3
   CO2 + ATP + 7-8-Diaminononanoate => Phosphate + 3 H+ + ADP + Dethiobiotin  (cytosol)

3. Dethiobiotin:sulfur sulfurtransferase (rxn05927_c0), EC 2.8.1.6
   2 S-Adenosyl-L-methionine + Dethiobiotin + 2 Reducedferredoxin + S => 2 L-Methionine + BIOT + 2 Oxidizedferredoxin + 2 5'-Deoxyadenosine  (cytosol)
   Genes: gnl_DSMZ_unitig_0_quiver_consensus_2777622_2776567